# Base excision repair - Thermotoga maritima Tma200
KEGG pathway tmx03410
Organism: Thermotoga maritima Tma200 (Prokaryotes > Bacteria > Thermotogota > Thermotoga)
Derived from the reference map by orthology, which does not show that the pathway is active here.
Class: Genetic Information Processing > Replication and repair

Base excision repair (BER) is the predominant DNA damage repair pathway for the processing of small base lesions, derived from oxidation and alkylation damages. BER is normally defined as DNA repair initiated by lesion-specific DNA glycosylases and completed by either of the two sub-pathways: short-patch BER where only one nucleotide is replaced and long-patch BER where 2-13 nucleotides are replaced. Each sub-pathway of BER relies on the formation of protein complexes that assemble at the site of the DNA lesion and facilitate repair in a coordinated fashion. This process of complex formation appears to provide an increase in specificity and efficiency to the BER pathway, thereby facilitating the maintenance of genome integrity by preventing the accumulation of highly toxic repair intermediates.

Genes:
- THMC_0374: endonuclease III [K10773; EC 3.2.2.-, 4.2.99.18]
- THMC_0523: uracil-DNA glycosylase [K21929; EC 3.2.2.27]
- THMC_0370: endonuclease IV [K01151; EC 3.1.21.2]
- THMC_1660: DNA polymerase [K02335; EC 2.7.7.7]
- THMC_1581: single-stranded DNA exonuclease [K07462; EC 3.1.-.-]
- ligA (THMC_0096): NAD-dependent DNA ligase LigA [K01972; EC 6.5.1.2]
